One subsystem of Lactobacillus gastricus PS3 (Tjmoutinho/Lactobacillus), a genome-scale metabolic model of Limosilactobacillus gastricus PS3: 3 reactions and 2 genes.
The model file names no subsystems; reactions are grouped by the subsystem or pathway that their identifiers have in BiGG, VMH, KEGG or MetaCyc, so a group may be only a fragment of its pathway.

- H2O + NADP + 5-(2'-Formylethyl)-4,6-dihydroxypicolinate <-> NADPH + 2 H+ + 5-(2'-Carboxyethyl)-4,6-dihydroxypicolinate in the cytosol. rxn03366 (EC 1.2.1.-), encoded by 1144300_._3_._peg_._1114.
- H2O + NAD + 5-(2'-Formylethyl)-4,6-dihydroxypicolinate <-> NADH + 2 H+ + 5-(2'-Carboxyethyl)-4,6-dihydroxypicolinate in the cytosol. rxn03365 (EC 1.2.1.-), encoded by 1144300_._3_._peg_._1114.
- H2O + Indole-3-acetamide -> NH3 + Indoleacetate in the cytosol. Indole-3-acetamide amidohydrolase (EC 3.5.1.4), encoded by 1144300_._3_._peg_._596.

Subsystem: Tryptophan metabolism